One subsystem of Model Exported from COBRA Toolbox (hongzhonglu/yeast_GEM_multi_omics_analysis), a genome-scale metabolic model of Saccharomyces cerevisiae S288C: 33 reactions and 19 genes.

- oleoyl-CoA + ergosterol → coenzyme A + ergosteryl oleate in the cytoplasm. acyl-CoA:sterol acyltransferase (oleoyl-CoA:ergosterol), ER membrane, encoded by ARE1 or ARE2. rxnDirection curated (PR #227)
- ergosta-5,7,22,24(28)-tetraen-3beta-ol + H+ + NADPH → ergosterol + NADP(+) in the cytoplasm. C-s24 sterol reductase, encoded by ERG4.
- (S)-2,3-epoxysqualene → lanosterol in the cytoplasm. lanosterol synthase, encoded by ERG7.
- 2 H+ + lanosterol + 3 NADPH + 3 oxygen → 4,4-dimethyl-5alpha-cholesta-8,14,24-trien-3beta-ol + formate + 4 H2O + 3 NADP(+) in the cytoplasm. cytochrome P450 lanosterol 14-alpha-demethylase (NADP), encoded by ERG11 and NCP1.
- 4,4-dimethyl-5alpha-cholesta-8,14,24-trien-3beta-ol + H+ + NADPH → 14-demethyllanosterol + NADP(+) in the cytoplasm. C-14 sterol reductase, encoded by ERG24.
- 14-demethyllanosterol + 5 H+ + 3 oxygen + 6 Ferrocytochrome b5 → 4beta-methylzymosterol-4alpha-carboxylic acid + 4 H2O + 6 Ferricytochrome b5 in the cytoplasm. C-4 sterol methyl oxidase (4,4-dimethylzymosterol), encoded by ERG25. model.S(601,217) curated (PR #222)
- 4beta-methylzymosterol-4alpha-carboxylic acid + NAD → 3-dehydro-4-methylzymosterol + carbon dioxide + NADH in the cytoplasm. C-3 sterol dehydrogenase (4-methylzymosterol), encoded by ERG26. model.S(601,211) curated (PR #222)
- 3-dehydro-4-methylzymosterol + H+ + NADPH → 4alpha-methylzymosterol + NADP(+) in the cytoplasm. C-3 sterol keto reductase (4-methylzymosterol), encoded by ERG27.
- 4alpha-methylzymosterol + H+ + NADPH + oxygen → H2O + NADP(+) + zymosterol intermediate 1a in the cytoplasm. C-4 methyl sterol oxidase, encoded by ERG25.
- NADP(+) + zymosterol intermediate 1c → carbon dioxide + NADPH + zymosterol intermediate 2 in the cytoplasm. C-3 sterol dehydrogenase, encoded by ERG26. model.S(601,210) curated (PR #222)
- H+ + NADPH + zymosterol intermediate 2 → NADP(+) + zymosterol in the cytoplasm. C-3 sterol keto reductase (zymosterol), encoded by ERG27.
- S-adenosyl-L-methionine + zymosterol → fecosterol + H+ + S-adenosyl-L-homocysteine in the cytoplasm. S-adenosyl-methionine delta-24-sterol-c-methyltransferase, encoded by ERG6.
- fecosterol → episterol in the cytoplasm. C-8 sterol isomerase, encoded by ERG2.
- episterol + H+ + NADPH + oxygen → ergosta-5,7,24(28)-trien-3beta-ol + 2 H2O + NADP(+) in the cytoplasm. C-5 sterol desaturase, encoded by ERG3.
- ergosta-5,7,24(28)-trien-3beta-ol + H+ + NADPH + oxygen → ergosta-5,7,22,24(28)-tetraen-3beta-ol + 2 H2O + NADP(+) in the cytoplasm. C-22 sterol desaturase (NADP), encoded by ERG5.
- oxygen + S-adenosyl-L-methionine + zymosterol → ergosta-5,7,22,24(28)-tetraen-3beta-ol + H+ + 2 H2O + S-adenosyl-L-homocysteine in the cytoplasm. cholestenol delta-isomerase, lumped reaction, no gene assigned.
- H+ + NADPH + oxygen + zymosterol intermediate 1a → 2 H2O + NADP(+) + zymosterol intermediate 1b in the cytoplasm. C-4 methyl sterol oxidase, encoded by ERG25.
- NADPH + oxygen + zymosterol intermediate 1b → H2O + NADP(+) + zymosterol intermediate 1c in the cytoplasm. C-4 methyl sterol oxidase, encoded by ERG25. model.S(601,216) curated (PR #222)
- H+ + NADH + oxygen + squalene → (S)-2,3-epoxysqualene + H2O + NAD in the cytoplasm. squalene epoxidase (NAD), encoded by ERG1.
- H+ + NADPH + oxygen + squalene → (S)-2,3-epoxysqualene + H2O + NADP(+) in the cytoplasm. squalene epoxidase (NADP), encoded by ERG1.
- 2 farnesyl diphosphate + H+ + NADPH → 2 diphosphate + NADP(+) + squalene in the cytoplasm. squalene synthase, encoded by ERG9.
- ergosteryl palmitoleate + H2O → ergosterol + H+ + palmitoleate in the cytoplasm. ergosteryl ester hydrolase (16:1), lipid particle, encoded by TGL1 or YEH1.
- H2O + ergosteryl oleate → ergosterol + H+ + oleate in the cytoplasm. ergosteryl ester hydrolase (18:1), lipid particle, encoded by TGL1 or YEH1.
- H2O + episteryl palmitoleate → H+ + palmitoleate + episterol in the cytoplasm. episteryl ester hydrolase (16:1), lipid particle, encoded by YEH1.
- H2O + episteryl oleate → H+ + oleate + episterol in the cytoplasm. episteryl ester hydrolase (18:1), lipid particle, encoded by YEH1.
- H2O + fecosteryl palmitoleate → fecosterol + H+ + palmitoleate in the cytoplasm. fecosteryl ester hydrolase (16:1), lipid particle, encoded by YEH1.
- H2O + fecosteryl oleate → fecosterol + H+ + oleate in the cytoplasm. fecosteryl ester hydrolase (18:1), lipid particle, encoded by YEH1.
- H2O + lanosteryl palmitoleate → H+ + palmitoleate + lanosterol in the cytoplasm. lanosteryl ester hydrolase (16:1), lipid particle, encoded by YEH1.
- H2O + lanosteryl oleate → H+ + oleate + lanosterol in the cytoplasm. lanosteryl ester hydrolase (18:1), lipid particle, encoded by YEH1.
- H2O + zymosteryl palmitoleate → H+ + zymosterol + palmitoleate in the cytoplasm. zymosteryl ester hydrolase (16:1), lipid particle, encoded by YEH1.
- H2O + zymosteryl oleate → H+ + zymosterol + oleate in the cytoplasm. zymosteryl ester hydrolase (18:1), lipid particle, encoded by YEH1.
- H2O + zymosteryl palmitoleate → H+ + zymosterol + palmitoleate in the cytoplasm. zymosteryl ester hydrolase (16:1), cell envelope, encoded by YEH2.
- H2O + zymosteryl oleate → H+ + zymosterol + oleate in the cytoplasm. zymosteryl ester hydrolase (18:1), cell envelope, encoded by YEH2.

Subsystem: Steroid biosynthesis